SRR22360839_bin.14 (ParkinsonLab/Chicken_microbiome): poly(3-O-beta-D-glucopyranosyl-N-acetylgalactosamine 1-phosphate) wall teichoic acid biosynthesis
Organism: an organism or community that the file does not name
3 reactions and 1 gene.

- H2O + UDP-N-acetylglucosamine => UDP + N-Acetyl-D-mannosamine in the cytosol. UDP-N-acetyl-D-glucosamine 2-epimerase (EC 5.1.3.14), encoded by k141_79597_1702_560.
- UDP-N-acetylglucosamine <=> UDP-N-acetyl-D-mannosamine in the cytosol. UDP-N-acetyl-D-glucosamine 2-epimerase (EC 5.1.3.14), encoded by k141_79597_1702_560.
- H2O + UDP-N-acetyl-D-mannosamine => UDP + N-Acetyl-D-mannosamine in the cytosol. N-acetyl-D-mannosamine N-acetylmannosaminohydrolase (EC 5.1.3.14), encoded by k141_79597_1702_560.